S61_minglc_871_04-11-2021 (andreas-wagner-uzh/community-assembly-2022): Pyrimidine metabolism
Organism: an organism or community that the file does not name
6 reactions.
The model file names no subsystems; reactions are grouped by the subsystem or pathway that their identifiers have in BiGG, VMH, KEGG or MetaCyc, so a group may be only a fragment of its pathway.

reaction | equation | compartment | EC | gene rule | PMID
R01667: dCDP nucleotidohydrolase | H2O + dcdp → Phosphate + dcmp | cytosol | - | - | -
R01663: dCMP aminohydrolase | H2O + dcmp → NH3 + dump | cytosol | - | - | -
R06613: 5,10-methylenetetrahydrofolate,FADH2:dUMP C-methyltransferase | 5-10-Methylenetetrahydrofolate + dump + fadh2 → FAD + Tetrahydrofolate + dtmp | cytosol | - | - | -
R02296: Cytidine:orthophosphate alpha-D-ribosyltransferase | csn + Ribose 1-phosphate → Phosphate + cytd | cytosol | - | - | -
R02325: dCTP aminohydrolase | H2O + dCTP → NH3 + dutp | cytosol | - | - | -
R02332: dUTP:uridine 5'-phosphotransferase | uri + dutp → ump + dudp | cytosol | - | - | -